Model Exported from COBRA Toolbox (emilpaulitz/PCM): Fructose and mannose metabolism
Organism: an organism or community that the file does not name
13 reactions and 5 genes.

- Adenosine 5-triphosphate + H+, proton + D-Fructose 6-phosphate + 0.226403 prot_G00558 => Adenosine 5-diphosphate + Fructose 1,6-bisphosphate in the chloroplast. ATP:D-fructose-6-phosphate 1-phosphotransferase (EC 2.7.1.11), encoded by ATBla_1_2G22350. Rhea 16109, 16110; KEGG R00756; MetaNetX MNXR145952.
- Adenosine 5-triphosphate + H+, proton + D-Fructose 6-phosphate + 0.226574 prot_G01224 => Adenosine 5-diphosphate + Fructose 1,6-bisphosphate in the chloroplast. ATP:D-fructose-6-phosphate 1-phosphotransferase (EC 2.7.1.11), encoded by ATBla_1_5G60310. Rhea 16109, 16110; KEGG R00756; MetaNetX MNXR145952.
- Adenosine 5-triphosphate + H+, proton + D-Fructose + 0.00129479 prot_Q9C524 => Adenosine 5-diphosphate + D-Fructose 6-phosphate in the chloroplast. ATP:D-fructose 6-phosphotransferase (EC 2.7.1.1, 2.7.1.4), encoded by At1g66430. Rhea 16125, 16126; KEGG R00760; MetaNetX MNXR106668.
- D-Fructose 6-phosphate + 0.44804 prot_standard => 2 H+, proton + D-Mannose 6-phosphate in the chloroplast. D-mannose-6-phosphate aldose-ketose-isomerase (reversible) (EC 5.3.1.8), no gene assigned. Rhea 12356, 12357; MetaNetX MNXR191977. Evidence and GPR from Uniprot or BRENDA
- 2 H+, proton + D-Mannose 6-phosphate + 0.44804 prot_standard => D-Fructose 6-phosphate in the chloroplast. D-mannose-6-phosphate aldose-ketose-isomerase (EC 5.3.1.8), no gene assigned. Rhea 12356, 12357; MetaNetX MNXR191977. Evidence and GPR from Uniprot or BRENDA
- H+, proton + D-Mannose 1-phosphate + Guanosine diphosphate + 0.44804 prot_standard => Orthophosphate + GDP-mannose in the chloroplast. GDP:D-mannose-1-phosphate guanylyltransferase (EC 2.7.7.22), no gene assigned. Rhea 12905, 12906; KEGG R00883; MetaNetX MNXR145513. Evidence and GPR from Uniprot or BRENDA
- GDP-mannose + 1.28653 prot_Q9SNY3 => H2O, water + GDP-4-dehydro-6-deoxy-D-mannose in the chloroplast. GDP-alpha-D-mannose 4,6-hydro-lyase (GDP-4-dehydro-alpha-D-rhamnose-forming); (EC 4.2.1.47), encoded by At5g66280. Rhea 23820, 23821; KEGG R00888; MetaNetX MNXR189638. Evidence and GPR from Uniprot or BRENDA
- NADPH + H+, proton + GDP-4-dehydro-6-deoxy-D-mannose + 0.44804 prot_standard => NADP+ + GDP-L-fucose in the chloroplast. GDP-L-fucose:NADP+ 4-oxidoreductase (3,5-epimerizing) (EC 1.1.1.271), no gene assigned. Rhea 18885, 18886; KEGG R05692; MetaNetX MNXR198692. Imported from aragem model, gpr from Uniprot
- H+, proton + D-Mannose 1-phosphate + Guanosine triphosphate + 0.44804 prot_standard => Diphosphate, Pyrophosphate + GDP-mannose in the chloroplast. GTP:alpha-D-mannose-1-phosphate guanylyltransferase (EC 2.7.7.13), no gene assigned. Rhea 15229, 15230; KEGG R00885; MetaNetX MNXR145509. Imported from aragem model, gpr from Uniprot
- 2 H+, proton + D-Mannose 6-phosphate + 0.44804 prot_standard => D-Mannose 1-phosphate in the chloroplast. D-mannose 6-phosphate 1,6-phosphomutase (EC 5.4.2.8), no gene assigned. Rhea 11140, 11141; KEGG R01818; MetaNetX MNXR145703. Evidence and GPR from Uniprot or BRENDA
- D-Mannose 1-phosphate + 0.44804 prot_standard => 2 H+, proton + D-Mannose 6-phosphate in the chloroplast. D-mannose 6-phosphate 1,6-phosphomutase (reversible) (EC 5.4.2.8), no gene assigned. Rhea 11140, 11141; KEGG R01818; MetaNetX MNXR145703. Evidence and GPR from Uniprot or BRENDA
- Glyceraldehyde 3-phosphate + 0.00227338 prot_G00455 => glycerone phosphate in the chloroplast. D-glyceraldehyde-3-phosphate aldose-ketose-isomerase (EC 5.3.1.1), encoded by ATBla_1_2G21180. Rhea 18585, 18586; KEGG R01015; MetaNetX MNXR146574.
- glycerone phosphate + 0.00709799 prot_G00455 => Glyceraldehyde 3-phosphate in the chloroplast. D-glyceraldehyde-3-phosphate aldose-ketose-isomerase (reversible) (EC 5.3.1.1), encoded by ATBla_1_2G21180. Rhea 18585, 18586; KEGG R01015; MetaNetX MNXR146574.